KBase model GCF_000328725.1: Propanoate metabolism
Organism: Mycoplasmopsis cynos C142
3 reactions and 2 genes.
The model file names no subsystems; reactions are grouped by the subsystem or pathway that their identifiers have in BiGG, VMH, KEGG or MetaCyc, so a group may be only a fragment of its pathway.

1. ATP:propanoate phosphotransferase (rxn00985_c0), EC 2.7.2.1, 2.7.2.15
   ATP + Propionate <=> ADP + Propionyl phosphate  (cytosol)
   Genes: MCYN_RS03680

2. propanoyl-CoA:phosphate propanoyltransferase (rxn00670_c0), EC 2.3.1.-, 2.3.1.222, 2.3.1.8
   Phosphate + Propionyl-CoA <=> CoA + Propionyl phosphate  (cytosol)
   Genes: MCYN_RS02365

3. propanoyl-CoA:formate C-propanoyltransferase (rxn04794_c0), EC 2.3.1.-, 2.3.1.54
   CoA + 2-Oxobutyrate => Formate + Propionyl-CoA  (cytosol)